AGORA2 Anaerotruncus nov ERR2221396: Phenylalanine metabolism
Organism: Anaerotruncus nov ERR2221396
10 reactions and 13 genes.

reaction | equation | compartment | EC | gene rule | PMID
3-deoxy-D-arabino-heptulosonate 7-phosphate synthetase | D-Erythrose 4-phosphate + H2O + Phosphoenolpyruvate => 2-Dehydro-3-deoxy-D-arabino-heptonate 7-phosphate + phosphate | cytosol | 4.1.2.15 | ERR2221396.contigs.RAST.CDS.536 and unknown gene and ERR2221396.contigs.RAST.CDS.1689 | -
3-dehydroquinate synthase | 2-Dehydro-3-deoxy-D-arabino-heptonate 7-phosphate => 3-Dehydroquinate + phosphate | cytosol | 4.2.3.4 | ERR2221396.contigs.RAST.CDS.1044 | -
3-dehydroquinate dehydratase, irreversible | 3-Dehydroquinate => 3-Dehydroshikimate + H2O | cytosol | 4.2.1.10 | ERR2221396.contigs.RAST.CDS.2235 | -
shikimate dehydrogenase | 3-Dehydroshikimate + H+ + NADPH <=> NADP+ + Shikimate | cytosol | 1.1.1.25 | ERR2221396.contigs.RAST.CDS.840 or ERR2221396.contigs.RAST.CDS.596 | -
shikimate kinase | ATP + Shikimate => ADP + H+ + Shikimate 5-phosphate | cytosol | 2.7.1.71 | ERR2221396.contigs.RAST.CDS.595 | -
3-phosphoshikimate 1-carboxyvinyltransferase | Phosphoenolpyruvate + Shikimate 5-phosphate <=> 5-O-(1-Carboxyvinyl)-3-phosphoshikimate + phosphate | cytosol | 2.5.1.19 | ERR2221396.contigs.RAST.CDS.1043 | -
chorismate synthase | 5-O-(1-Carboxyvinyl)-3-phosphoshikimate => chorismate + phosphate | cytosol | 4.2.3.5 | ERR2221396.contigs.RAST.CDS.1042 | -
L-arogenate:2-oxoglutarate aminotransferase | L-Arogenate + Oxaloacetate <=> L-aspartate + Prephenate | cytosol | 2.6.1.57 | ERR2221396.contigs.RAST.CDS.759 | -
prephenate dehydratase | H+ + Prephenate => CO2 + H2O + keto-phenylpyruvate | cytosol | 4.2.1.51 | ERR2221396.contigs.RAST.CDS.537 | -
Phenylalanine Transaminase | 2-Oxoglutarate + L-phenylalanine <=> L-glutamate + keto-phenylpyruvate | cytosol | 2.6.1.1, 2.6.1.42, 2.6.1.5, 2.6.1.57, 2.6.1.58, 2.6.1.9 | ERR2221396.contigs.RAST.CDS.759 or (unknown gene and ERR2221396.contigs.RAST.CDS.2307) or ERR2221396.contigs.RAST.CDS.2296 | -